Rectum.out.p_ctg.gfa.seq.fa.len.linear.fa.bin.313 (ParkinsonLab/ChickenGIT_modeling): genome-scale metabolic model of an organism or community that the file does not name
File Rectum.out.p_ctg.gfa.seq.fa.len.linear.fa.bin.313.xml in the GitHub repository ParkinsonLab/ChickenGIT_modeling.
gapseq version: 1.4.0; Sequence DB md5sum: 954ab58 (2024-11-06, Bacteria)

The model has 1044 reactions, 953 metabolites and 230 genes. Metabolites by compartment: cytosol 814, extracellular space 135, periplasm 4.

Subsystems (reactions, genes):
- Reactions with no subsystem: 352, 45
- Exchange and demand reactions: 136, 0
- glycolysis IV (plant cytosol): 36, 8
- glycolysis III (from glucose): 34, 8
- glycolysis I (from glucose 6-phosphate): 34, 8
- glycolysis II (from fructose 6-phosphate): 34, 8
- ethanol degradation II: 26, 3
- methylglyoxal degradation III: 26, 2
- octane oxidation: 25, 1
- hypotaurine degradation: 25, 1
- aromatic biogenic amine degradation (bacteria): 25, 1
- limonene degradation IV (anaerobic): 25, 1
- pyrimidine deoxyribonucleotides biosynthesis from CTP: 22, 9
- pyrimidine ribonucleosides salvage I: 22, 1
- adenosine deoxyribonucleotides de novo biosynthesis II: 21, 3
- guanosine deoxyribonucleotides de novo biosynthesis II: 21, 3
- 1,3-propanediol biosynthesis (engineered): 21, 3
- pyrimidine deoxyribonucleotides de novo biosynthesis III: 20, 8
- pyrimidine deoxyribonucleotides de novo biosynthesis I: 20, 8
- adenine and adenosine salvage III: 20, 5
- formaldehyde assimilation II (assimilatory RuMP Cycle): 20, 2
- guanosine ribonucleotides de novo biosynthesis: 19, 3
- poly(glycerol phosphate) wall teichoic acid biosynthesis: 18, 10
- pyrimidine deoxyribonucleotides de novo biosynthesis II: 18, 2
- guanine and guanosine salvage: 18, 4
- UTP and CTP de novo biosynthesis: 17, 3
- guanosine deoxyribonucleotides de novo biosynthesis I: 17, 2
- adenosine deoxyribonucleotides de novo biosynthesis: 17, 2
- purine ribonucleosides degradation: 16, 5
- MUC-GLYCAN DEG: 16, 1
- alpha-tomatine degradation: 15, 1
- ppGpp biosynthesis: 15, 2
- pyrimidine deoxyribonucleotide phosphorylation: 15, 2
- purine deoxyribonucleosides salvage: 15, 3
- adenine and adenosine salvage I: 15, 4
- heterolactic fermentation: 15, 8
- reductive TCA cycle I: 15, 3
- tRNA charging: 15, 16
- CMP phosphorylation: 14, 2
- Bifidobacterium shunt: 14, 6
- BIFIDOSHUNT2: 14, 6
- TCA cycle IV (2-oxoglutarate decarboxylase): 14, 2
- partial TCA cycle (obligate autotrophs): 14, 2
- methylaspartate cycle: 14, 2
- TCA cycle V (2-oxoglutarate synthase): 14, 2
- TCA cycle VII (acetate-producers): 14, 2
- TCA cycle VI (Helicobacter): 14, 2
- TCA cycle I (prokaryotic): 14, 2
- methylerythritol phosphate pathway I: 13, 5
- methylerythritol phosphate pathway II: 13, 6
- inosine 5'-phosphate degradation: 13, 3
- xanthine and xanthosine salvage: 13, 4
- adenine and adenosine salvage V: 13, 3
- purine deoxyribonucleosides degradation I: 13, 3
- adenosine nucleotides degradation II: 13, 3
- muropeptide degradation: 12, 1
- glycogen degradation I: 12, 4
- glycogen degradation II: 12, 4
- pyrimidine deoxyribonucleosides degradation: 12, 2
- Entner-Doudoroff pathway III (semi-phosphorylative): 11, 3
- UMP biosynthesis II: 11, 4
- LNT-DEGRADATION: 11, 6
- mandelate degradation I: 11, 1
- guanosine nucleotides degradation III: 11, 2
- salinosporamide A biosynthesis: 11, 2
- fluoroacetate and fluorothreonine biosynthesis: 11, 2
- PWY-8440: 11, 2
- purine nucleobases degradation II (anaerobic): 10, 6
- gluconeogenesis I: 10, 6
- PEPTIDOGLYCANSYN-PWY2: 10, 8
- N10-formyl-tetrahydrofolate biosynthesis: 10, 3
- tetrahydrofolate biosynthesis: 10, 2
- FOLATE-SYN-GS1: 10, 2
- glycogen biosynthesis I (from ADP-D-Glucose): 10, 5
- starch biosynthesis: 10, 5
- adenine salvage: 9, 2
- D-galactose degradation I (Leloir pathway): 9, 4
- poly(ribitol phosphate) wall teichoic acid biosynthesis I (B. subtilis): 8, 8
- poly(ribitol phosphate) wall teichoic acid biosynthesis II (S. aureus): 8, 8
- poly(3-O-beta-D-glucopyranosyl-N-acetylgalactosamine 1-phosphate) wall teichoic acid biosynthesis: 8, 8
- UMP biosynthesis I: 8, 4
- UMP biosynthesis III: 8, 4
- UDP-N-acetylmuramoyl-pentapeptide biosynthesis II (lysine-containing): 8, 7
- UDP-N-acetylmuramoyl-pentapeptide biosynthesis I (meso-diaminopimelate containing): 8, 7
- UDP-N-acetylmuramoyl-pentapeptide biosynthesis III (meso-diaminopimelate containing): 8, 7
- glucosylglycerol biosynthesis: 8, 4
- m-cresol degradation: 8, 1
- 2,5-xylenol and 3,5-xylenol degradation: 8, 1
- reductive TCA cycle II: 8, 2
- di-trans,poly-cis-undecaprenyl phosphate biosynthesis: 8, 1
- guanine and guanosine salvage II: 7, 2
- L-aspartate degradation I: 7, 1
- L-aspartate biosynthesis: 7, 1
- L-glutamate degradation II: 7, 1
- sulfolactate degradation III: 7, 1
- (R)-cysteate degradation: 7, 1
- TCA cycle VIII (Chlamydia): 7, 1
- PWY-8187: 7, 3
- L-methionine biosynthesis I: 7, 3
- S-(6-hydroxy-4-methylhexan-4-yl)-L-cysteinylglycine degradation: 7, 3
- folate polyglutamylation: 7, 4
- dTDP-L-rhamnose biosynthesis: 7, 4
- glycogen biosynthesis III (from alpha-maltose 1-phosphate): 7, 3
- Calvin-Benson-Bassham cycle: 7, 4
- glyoxylate cycle: 7, 1
- sucrose degradation II (sucrose synthase): 6, 3
- UDP-alpha-D-glucose biosynthesis I: 6, 3
- peptidoglycan recycling I: 6, 5
- L-phenylalanine degradation VI (Stickland reaction): 6, 2
- L-tryptophan degradation V (side chain pathway): 6, 3
- pyruvate fermentation to butanol I: 6, 4
- pentose phosphate pathway (non-oxidative branch) II: 6, 2
- 1,3-dimethylbenzene degradation to 3-methylbenzoate: 6, 1
- 1,4-dimethylbenzene degradation to 4-methylbenzoate: 6, 1
- 3-chlorotoluene degradation II: 6, 1
- D-phenylglycine degradation: 6, 1
- toluene degradation to benzoate: 6, 1
- pyrimidine deoxyribonucleosides salvage: 6, 1
- EXC-STARCH-N27: 5, 8
- adenosine ribonucleotides de novo biosynthesis: 5, 3
- glycine betaine degradation I: 5, 2
- glycine betaine degradation III: 5, 2
- reductive glycine pathway of autotrophic CO2 fixation: 5, 4
- formaldehyde assimilation I (serine pathway): 5, 3
- L-tyrosine degradation V (Stickland reaction): 5, 2
- PWY-8017-2: 5, 2
- L-lysine biosynthesis V: 5, 2
- L-cysteine biosynthesis I: 5, 1
- folate transformations I: 5, 3
- glucose and glucose-1-phosphate degradation: 5, 2
- sucrose degradation IV (sucrose phosphorylase): 5, 2
- GDP-glucose biosynthesis: 5, 2
- streptomycin biosynthesis: 5, 2
- CDP-6-deoxy-D-gulose biosynthesis: 5, 2
- pyrimidine ribonucleosides salvage II: 5, 1
- inosine-5'-phosphate biosynthesis I: 5, 3
- IMPSYN-HIGH-HCO3: 5, 3
- L-arginine degradation VI (arginase 2 pathway): 5, 1
- L-proline biosynthesis I: 5, 1
- pyrimidine ribonucleosides degradation: 5, 1
- peptidoglycan maturation (meso-diaminopimelate containing): 5, 3
- ARGDEGRAD-PWY2: 4, 3
- adenine and adenosine salvage II: 4, 2
- (aminomethyl)phosphonate degradation: 4, 2
- glyphosate degradation III: 4, 2
- (S)-lactate fermentation to propanoate, acetate and hydrogen: 4, 3
- L-threonine degradation I: 4, 3
- Salmonella enterica serotype O:54 O antigen biosynthesis: 4, 3
- Escherichia coli serotype O:85/Salmonella enterica serotype O:17 O antigen biosynthesis: 4, 3
- Escherichia coli serotype O:1B/Salmonella enterica serotype O:42 O antigen biosynthesis: 4, 3
- coenzyme B biosynthesis: 4, 1
- ethylene glycol biosynthesis (engineered): 4, 2
- erythritol biosynthesis I: 4, 2
- 3-methylbutanol biosynthesis (engineered): 4, 3
- butanol and isobutanol biosynthesis (engineered): 4, 3
- 2'-deoxy-alpha-D-ribose 1-phosphate degradation: 4, 3
- sedoheptulose bisphosphate bypass: 4, 1
- oleate beta-oxidation: 4, 1
- beta-alanine biosynthesis II: 4, 1
- tetrahydrofolate biosynthesis II: 4, 1
- peptidoglycan cross-bridge biosynthesis IV (Weissella viridescens): 4, 1
- UTP and CTP dephosphorylation II: 3, 6
- UTP and CTP dephosphorylation I: 3, 6
- ATP biosynthesis: 3, 5
- molybdenum cofactor biosynthesis: 3, 7
- arsenate detoxification I: 3, 9
- pyruvate fermentation to ethanol I: 3, 3
- reductive monocarboxylic acid cycle: 3, 2
- L-serine degradation: 3, 1
- acetylene degradation: 3, 4
- L-lysine fermentation to acetate and butanoate: 3, 3
- gallate degradation III (anaerobic): 3, 3
- ethanolamine utilization: 3, 4
- lactate fermentation to acetate, CO2 and hydrogen (Desulfovibrionales): 3, 3
- ammonia assimilation cycle III: 3, 1
- L-glutamine biosynthesis I: 3, 1
- ammonia assimilation cycle II: 3, 1
- L-aspartate degradation II (aerobic): 3, 1
- L-aspartate degradation III (anaerobic): 3, 1
- mycolyl-arabinogalactan-peptidoglycan complex biosynthesis: 3, 1
- UDP-alpha-D-galactose biosynthesis: 3, 1
- UDP-N-acetyl-alpha-D-mannosaminouronate biosynthesis: 3, 2
- UDP-N-acetyl-D-glucosamine biosynthesis I: 3, 2
- L-arginine biosynthesis II (acetyl cycle): 3, 1
- L-arginine biosynthesis IV (archaebacteria): 3, 1
- L-phenylalanine degradation II (anaerobic): 3, 1
- L-phenylalanine biosynthesis I: 3, 1
- L-tyrosine degradation IV (to 4-methylphenol): 3, 2
- chitin derivatives degradation: 3, 3
- (S)-propane-1,2-diol degradation: 3, 4
- reductive acetyl coenzyme A pathway I (homoacetogenic bacteria): 3, 2
- formate assimilation into 5,10-methylenetetrahydrofolate: 3, 2
- LWP-GS: 3, 2
- photorespiration II: 3, 2
- uracil degradation I (reductive): 3, 1
- thymine degradation: 3, 1
- L-leucine biosynthesis: 3, 1
- phosphatidylcholine biosynthesis I: 3, 2
- type IV lipoteichoic acid biosynthesis (S. pneumoniae): 3, 2
- cell-surface glycoconjugate-linked phosphocholine biosynthesis: 3, 2
- lactose and galactose degradation I: 3, 3
- N-acetyl-D-galactosamine degradation: 3, 4
- D-galactosamine and N-acetyl-D-galactosamine degradation: 3, 4
- bisabolene biosynthesis (engineered): 3, 1
- dTDP-3-acetamido-3,6-dideoxy-alpha-D-glucose biosynthesis: 3, 4
- dTDP-alpha-D-mycaminose biosynthesis: 3, 4
- phosphopantothenate biosynthesis I: 3, 1
- coenzyme A biosynthesis I (prokaryotic): 3, 1
- thiazole component of thiamine diphosphate biosynthesis II: 3, 4
- thiazole component of thiamine diphosphate biosynthesis I: 3, 4
- THIAZOLE-SYN-GS1: 3, 4
- thioredoxin pathway: 3, 1
- arsenate detoxification III (mycothiol): 2, 8
- oleandomycin activation/inactivation: 2, 5
- arsenate detoxification II: 2, 8
- roxarsone degradation I: 2, 8
- PI-ABC-TRANS: 2, 6
- NA-F0F1ATPSYN: 2, 6
- flavin biosynthesis IV (mammalian): 2, 1
- flavin biosynthesis I (bacteria and plants): 2, 1
- L-methionine degradation I (to L-homocysteine): 2, 1
- S-adenosyl-L-methionine cycle II: 2, 1
- S-adenosyl-L-methionine salvage I: 2, 1
- S-adenosyl-L-methionine biosynthesis: 2, 1
- PWY-6151-GS: 2, 1
- L-isoleucine biosynthesis I (from threonine): 2, 1
- acetate and ATP formation from acetyl-CoA I: 2, 2
- pyruvate fermentation to acetate II: 2, 2
- purine nucleobases degradation I (anaerobic): 2, 2
- L-asparagine biosynthesis I: 2, 2
- L-ornithine degradation II (Stickland reaction): 2, 2
- L-arginine biosynthesis III (via N-acetyl-L-citrulline): 2, 0
- ARGSYN-SUCC-PWY: 2, 0
- L-tyrosine degradation II: 2, 1
- 4-hydroxyphenylpyruvate biosynthesis: 2, 1
- indole-3-acetate biosynthesis VI (bacteria): 2, 1
- L-tryptophan degradation IV (via indole-3-lactate): 2, 1
- L-tyrosine degradation I: 2, 1
- L-tyrosine biosynthesis I: 2, 1
- N-acetylglucosamine degradation I: 2, 2
- L-cysteine biosynthesis III (from L-homocysteine): 2, 3
- CDP-diacylglycerol biosynthesis II: 2, 1
- CDP-diacylglycerol biosynthesis I: 2, 1
- CDP-diacylglycerol biosynthesis III: 2, 1
- putrescine degradation I: 2, 1
- L-lysine degradation I: 2, 1
- putrescine degradation IV: 2, 1
- putrescine degradation V: 2, 1
- L-lysine degradation X: 2, 1
- glycine biosynthesis I: 2, 1
- pyruvate fermentation to ethanol III: 2, 3
- PRPP biosynthesis: 2, 1
- galactitol degradation: 2, 2
- pyrimidine ribonucleosides salvage III: 2, 1
- lactose degradation III: 2, 1
- mevalonate pathway II (archaea): 2, 0
- mono-trans, poly-cis decaprenyl phosphate biosynthesis: 2, 0
- isoprene biosynthesis II (engineered): 2, 0
- mevalonate pathway I: 2, 0
- formaldehyde oxidation VII (THF pathway): 2, 1
- 4-hydroxymandelate degradation: 2, 1
- 4-nitrotoluene degradation I: 2, 2
- p-cymene degradation to p-cumate: 2, 2
- (-)-dehydrodiconiferyl alcohol degradation: 2, 2
- pentose phosphate pathway (oxidative branch) I: 2, 1
- chorismate biosynthesis from 3-dehydroquinate: 2, 2
- L-tyrosine biosynthesis II: 2, 1
- L-phenylalanine biosynthesis II: 2, 1
- L-tyrosine biosynthesis III: 2, 1
- pyridoxal 5'-phosphate biosynthesis I: 2, 2
- 3-dehydroquinate biosynthesis I: 2, 3
- choline biosynthesis III: 2, 1
- L-lysine biosynthesis II: 2, 2
- L-lysine biosynthesis VI: 2, 2
- dTDP-D-forosamine biosynthesis: 2, 2
- dTDP-D-desosamine biosynthesis: 2, 2
- dTDP-3-acetamido-alpha-D-fucose biosynthesis: 2, 2
- dTDP-D-olivose, dTDP-D-oliose and dTDP-D-mycarose biosynthesis: 2, 2
- dTDP-L-olivose biosynthesis: 2, 2
- dTDP-L-mycarose biosynthesis: 2, 2
- dTDP-L-megosamine biosynthesis: 2, 2
- dTDP-4-O-demethyl-beta-L-noviose biosynthesis: 2, 2
- dTDP-D-beta-fucofuranose biosynthesis: 2, 2
- dTDP-N-acetylthomosamine biosynthesis: 2, 2
- dTDP-N-acetylviosamine biosynthesis: 2, 2
- dTDP-6-deoxy-alpha-D-allose biosynthesis: 2, 2
- dTDP-beta-L-4-epi-vancosamine biosynthesis: 2, 2
- dTDP-beta-L-digitoxose biosynthesis: 2, 2
- dTDP-D-ravidosamine and dTDP-4-acetyl-D-ravidosamine biosynthesis: 2, 2
- dTDP-L-daunosamine biosynthesis: 2, 2
- dTDP-sibirosamine biosynthesis: 2, 2
- 1,2-propanediol biosynthesis from lactate (engineered): 2, 2
- 5-aminoimidazole ribonucleotide biosynthesis I: 2, 2
- 5-aminoimidazole ribonucleotide biosynthesis II: 2, 2
- pyruvate fermentation to butanoate: 2, 2
- L-asparagine biosynthesis III (tRNA-dependent): 2, 1
- L-alanine biosynthesis III: 2, 3
- molybdopterin biosynthesis: 2, 3
- [2Fe-2S] iron-sulfur cluster biosynthesis: 2, 3
- tRNA-uridine 2-thiolation and selenation (bacteria): 2, 3
- bis(guanylyl molybdopterin) cofactor sulfurylation: 2, 3
- cytidylyl molybdenum cofactor sulfurylation: 2, 3
- PWY2B4Q-9: 1, 5
- PWY-8421: 1, 5
- PWY-8422: 1, 5
- PWY-8423: 1, 5
- sulfoacetaldehyde degradation I: 1, 1
- sulfolactate degradation II: 1, 1
- trans-4-hydroxy-L-proline degradation II: 1, 1
- L-arabinose degradation III: 1, 1
- D-galacturonate degradation II: 1, 1
- D-galactarate degradation II: 1, 1
- D-glucarate degradation II: 1, 1
- D-glucuronate degradation II: 1, 1
- L-lyxonate degradation: 1, 1
- D-xylose degradation V: 1, 1
- oxalate degradation IV: 1, 1
- type I lipoteichoic acid biosynthesis (S. aureus): 1, 1
- glycine degradation (Stickland reaction): 1, 1
- glycine biosynthesis III: 1, 3
- L-alanine degradation I: 1, 1
- ansatrienin biosynthesis: 1, 1
- PWY-8072: 1, 1
- UDP-N-acetyl-D-galactosamine biosynthesis I: 1, 1
- teichuronic acid biosynthesis (B. subtilis 168): 1, 1
- UDP-2,3-diacetamido-2,3-dideoxy-alpha-D-mannuronate biosynthesis: 1, 1
- UDP-N-acetyl-alpha-D-galactosaminuronate biosynthesis: 1, 1
- L-asparagine biosynthesis II: 1, 2
- L-asparagine degradation I: 1, 1
- PWY-8402: 1, 1
- 5,6-dimethylbenzimidazole biosynthesis I (aerobic): 1, 1
- roseoflavin biosynthesis: 1, 1
- PWY4: 1, 1
- L-homophenylalanine biosynthesis: 1, 1
- 2-aminoethylphosphonate degradation I: 1, 1
- L-cysteine degradation II: 1, 3
- glycerol degradation I: 1, 1
- L-cysteine degradation III: 1, 1
- PWY3: 1, 1
- pyrimidine nucleobases salvage I: 1, 1
- prenylated FMNH2 biosynthesis: 1, 1
- ethanol degradation I: 1, 2
- L-valine degradation II: 1, 2
- pyruvate fermentation to ethanol II: 1, 2
- pyruvate fermentation to isobutanol (engineered): 1, 2
- 2-deoxy-D-ribose degradation I: 1, 1
- D-tagatose degradation: 1, 1
- L-citrulline degradation: 1, 1
- urea cycle: 1, 1
- UDP-beta-L-arabinose biosynthesis I (from UDP-alpha-D-xylose): 1, 1
- myo-inositol degradation I: 1, 1
- tetrahydrofolate salvage from 5,10-methenyltetrahydrofolate: 1, 1
- L-glutamate degradation IX (via 4-aminobutanoate): 1, 1
- taurine biosynthesis I: 1, 1
- GDP-mannose biosynthesis: 1, 1
- beta-(1,4)-mannan degradation: 1, 1
- beta-1,4-D-mannosyl-N-acetyl-D-glucosamine degradation: 1, 1
- L-lysine degradation V: 1, 1
- trans, trans-farnesyl diphosphate biosynthesis: 1, 1
- CMP-legionaminate biosynthesis I: 1, 1
- L-lysine biosynthesis I: 1, 1
- L-homoserine biosynthesis: 1, 1
- ectoine biosynthesis: 1, 1
- L-lysine biosynthesis III: 1, 1
- spermidine biosynthesis II: 1, 1
- norspermidine biosynthesis: 1, 1
- grixazone biosynthesis: 1, 1
- L-methionine biosynthesis IV: 1, 1
- dipicolinate biosynthesis: 1, 1
- platensimycin biosynthesis: 1, 1
- cremeomycin biosynthesis: 1, 1
- PWY-6559-2: 1, 1
- THRBIOSYN-GS: 1, 1
- glutaryl-CoA degradation: 1, 1
- L-histidine biosynthesis: 1, 2
- L-isoleucine degradation I: 1, 1
- L-valine degradation I: 1, 1
- fructose degradation: 1, 1
- L-leucine degradation I: 1, 0
- 2-methylcitrate cycle I: 1, 1
- 2-methylcitrate cycle II: 1, 1
- toluene degradation to benzoyl-CoA (anaerobic): 1, 1
- L-homocysteine biosynthesis: 1, 1
- S-methyl-5-thio-alpha-D-ribose 1-phosphate degradation II: 1, 1
- S-methyl-5-thio-alpha-D-ribose 1-phosphate degradation III: 1, 1
- incomplete reductive TCA cycle: 1, 1
- pyruvate fermentation to acetone: 1, 1
- pyruvate fermentation to hexanol (engineered): 1, 1
- isopropanol biosynthesis (engineered): 1, 1
- PWY-8189: 1, 1
- PWY-8275: 1, 1
- PYR-ACCOA-FROX: 1, 1
- L-selenocysteine biosynthesis I (bacteria): 1, 1
- queuosine biosynthesis: 1, 1
- queuosine biosynthesis III (queuosine salvage): 1, 1
- acyl-[acyl-carrier protein] thioesterase pathway: 1, 1
- palmitoleate biosynthesis II (plants and bacteria): 1, 1
- palmitate biosynthesis II (type II fatty acid synthase): 1, 1
- cis-vaccenate biosynthesis: 1, 1
- stearate biosynthesis II (bacteria and plants): 1, 1
- palmitate biosynthesis I (type I fatty acid synthase): 1, 1
- palmitoleate biosynthesis I (from (5Z)-dodec-5-enoate): 1, 1
- bacterial bioluminescence: 1, 1
- mycobacterial sulfolipid biosynthesis: 1, 1
- anteiso-branched-chain fatty acid biosynthesis: 1, 1
- odd iso-branched-chain fatty acid biosynthesis: 1, 1
- even iso-branched-chain fatty acid biosynthesis: 1, 1
- PWY-8279: 1, 1
- stearate biosynthesis IV: 1, 1
- alpha-diglucosyldiacylglycerol biosynthesis: 1, 1
- tetrapyrrole biosynthesis I (from glutamate): 1, 1
- glutaminyl-tRNAgln biosynthesis via transamidation: 1, 1
- polymyxin resistance: 1, 1
- enterobacterial common antigen biosynthesis: 1, 1
- H. pylori 26695 O-antigen biosynthesis: 1, 1
- Escherichia coli serotype O:86 O antigen biosynthesis: 1, 1
- Escherichia coli serotype O:104 O antigen biosynthesis: 1, 1
- Escherichia coli serotype O:9a O antigen biosynthesis: 1, 1
- Escherichia coli serotype O:77/Salmonella enterica serotype O:6,14 O antigen biosynthesis: 1, 1
- Salmonella enterica serotype O:18 O antigen biosynthesis: 1, 1
- Salmonella enterica serotype O:6,7 O antigen biosynthesis: 1, 1
- Escherichia coli serotype O:15 O antigen biosynthesis: 1, 1
- Escherichia coli serotype O:7 O antigen biosynthesis: 1, 1
- Escherichia coli serotype O:8 O antigen biosynthesis: 1, 1
- Escherichia coli serotype O:55/Salmonella enterica serotype O:50 O antigen biosynthesis: 1, 1
- Escherichia coli serotype O:56 O antigen biosynthesis: 1, 1
- Escherichia coli serotype O:107 O antigen biosynthesis: 1, 1
- Escherichia coli serotype O:117 O antigen biosynthesis: 1, 1
- Escherichia coli serotype O:111/Salmonella enterica serotype O:35 O antigen biosynthesis: 1, 1
- Escherichia coli serotype O:128 O antigen biosynthesis: 1, 1
- Escherichia coli serotype O:157/Salmonella enterica serotype O:30 O antigen biosynthesis: 1, 1
- Escherichia coli serotype O:152 O antigen biosynthesis: 1, 1
- Salmonella enterica serotype O:13 O antigen biosynthesis: 1, 1
- Escherichia coli serotype O:127 O antigen biosynthesis: 1, 1
- Shigella boydii serotype 6 O antigen biosynthesis: 1, 1
- Escherichia coli serotype O:169 O antigen biosynthesis: 1, 1
- Escherichia coli serotype O:183/Shigella boydii serotype O:10 O antigen biosynthesis: 1, 1
- Escherichia coli serotype O:21/Salmonella enterica serotype O:38 O antigen biosynthesis: 1, 1
- Salmonella enterica serotype O:39 O antigen biosynthesis: 1, 1
- Escherichia coli serotype O:71/Salmonella enterica serotype O:28ac O antigen biosynthesis: 1, 1
- Escherichia coli serotype O:51/Salmonella enterica serotype O:57 O antigen biosynthesis: 1, 1
- Escherichia coli serotype O:177 O antigen biosynthesis: 1, 1
- Escherichia coli serotype O:9 O antigen biosynthesis: 1, 1
- Escherichia coli serotype O:2 O antigen biosynthesis: 1, 1
- Escherichia coli serotype O:50 O antigen biosynthesis: 1, 1
- Escherichia coli serotype O:149/Shigella boydii serotype O1 O antigen biosynthesis: 1, 1
- Escherichia coli serotype O:52 O antigen biosynthesis: 1, 1
- Escherichia coli serotype O:49 O antigen biosynthesis: 1, 1
- L-arginine degradation IX (arginine:pyruvate transaminase pathway): 1, 1
- L-proline degradation I: 1, 1
- proline to cytochrome bo oxidase electron transfer: 1, 1
- (5R)-carbapenem carboxylate biosynthesis: 1, 1
- peptidoglycan cross-bridge biosynthesis I (S. aureus): 1, 1
- peptidoglycan cross-bridge biosynthesis III (Enterococcus faecalis): 1, 1
- choline degradation III: 1, 1
- L-glutamate degradation V (via hydroxyglutarate): 1, 1
- 4-aminobutanoate degradation V: 1, 1
- succinate fermentation to butanoate: 1, 1
- L-glutamate degradation XI (reductive Stickland reaction): 1, 1
- NADP-RED-FD-NADH: 1, 1
- pyruvate fermentation to propanoate II (acrylate pathway): 1, 1
- (1,4)-beta-D-xylan degradation: 1, 1

Biomass reaction Bacterial Gram-negative biomass reaction: 34.9229 H2O + 40.1655 ATP + 0.136423 UTP + 0.00394668 FAD + 0.145888 L-Methionine + 0.00394668 S-Adenosyl-L-methionine + 0.00394668 CoA + 0.204842 L-Serine + 0.249808 L-Glutamate + 0.249808 L-Glutamine + 0.00394668 NADP + 0.203372 GTP + 0.228824 L-Aspartate + 0.487625 L-Alanine + 0.581552 Glycine + 0.00394668 NAD + 0.228824 L-Asparagine + 0.00394668 Riboflavin + 0.280784 L-Arginine + 0.126318 CTP + 0.0539585 L-Tryptophan + 0.175865 L-Phenylalanine + 0.130899 L-Tyrosine + 0.0869331 L-Cysteine + 0.00394668 Tetrahydrofolate + 0.00394668 10-Formyltetrahydrofolate + 0.240815 L-Threonine + 0.0246833 dATP + 0.0899308 L-Histidine + 0.209839 L-Proline + 0.0254861 dGTP + 0.0246833 TTP + 0.0254861 dCTP + 0.325749 L-Lysine + 0.013799 Bactoprenyl diphosphate + 0.00394668 Heme + 0.00729445 Mn2+ + 0.00729445 Zn2+ + 0.00729445 Sulfate + 0.427671 L-Leucine + 0.00394668 Putrescine + 0.00729445 Co2+ + 0.401691 L-Valine + 0.00394668 Spermidine + 0.275788 L-Isoleucine + 0.00729445 fe3 + 0.00729445 Ca2+ + 0.00729445 Cu2+ + 0.00729445 Fe2+ + 0.00729445 K+ + 0.00394668 GSH + 0.00394668 ACP + 0.00729445 Cl- + 0.00729445 Mg + 0.00394668 TPP + 0.00394668 5-Methyltetrahydrofolate + 0.00394668 Pyridoxal phosphate + 0.00394668 Calomide + 0.00394668 Siroheme + 0.0104044 Phosphatidylglycerol dioctadecanoyl + 0.0104044 Stearoylcardiolipin (B. subtilis) + 0.0104044 Diisoheptadecanoylphosphatidylglycerol + 0.0104044 Isoheptadecanoylcardiolipin (B. subtilis) + 0.0104044 Dianteisoheptadecanoylphosphatidylglycerol + 0.0104044 Anteisoheptadecanoylcardiolipin (B. subtilis) + 0.0104044 phosphatidylethanolamine dioctadecanoyl + 0.0104044 Dianteisoheptadecanoylphosphatidylethanolamine + 0.0104044 Diisoheptadecanoylphosphatidylethanolamine + 0.013799 core oligosaccharide lipid A + 0.013799 Peptidoglycan polymer (n subunits) => 40 ADP + 39.9927 Phosphate + 40 H+ + 0.731928 PPi + 0.013799 Peptidoglycan polymer (n-1 subunits) + 0.00394668 apo-ACP + 0.00394668 Dimethylbenzimidazole + 0.00394668 Cobinamide + Biomass